AGORA2 Enterococcus faecium VRE 84: Vitamin B12 metabolism
Organism: Enterococcus faecium VRE 84
6 reactions.

reaction | equation | compartment | EC | gene rule | PMID
CBIAT: Cobinamide adenyltransferase | ATP + Cobinamide + H+ <=> Adenosyl cobinamide + triphosphate(5-) | cytosol | 2.5.1.17 | - | -
ADOCBIK: Adenosyl cobinamide kinase | Adenosyl cobinamide + ATP => Adenosyl cobinamide phosphate + ADP + H+ | cytosol | 2.7.1.156 | - | -
ACBIPGT: Adenosyl cobinamide phosphate guanyltransferase | Adenosyl cobinamide phosphate + GTP + H+ => Adenosine-GDP-cobinamide + Diphosphate | cytosol | 2.7.1.156 | - | -
ADOCBLS: Adenosylcobalamin 5-phosphate synthase | Adenosine-GDP-cobinamide + N1-(alpha-D-ribosyl)-5,6-dimethylbenzimidazole => Adenosylcobalamin + GMP + H+ | cytosol | 3.1.3.73 | - | -
CPPPGO2: Oxygen Independent coproporphyrinogen-III oxidase | 2 S-Adenosyl-L-methionine + Coproporphyrinogen III => 2 CO2 + 2 5-Deoxyadenosine + 2 L-methionine + Protoporphyrinogen IX | cytosol | 1.3.99.22 | - | -
RZ5PP: alpha-ribazole 5-phosphate phosphatase | N1-(5-Phospho-alpha-D-ribosyl)-5,6-dimethylbenzimidazole + H2O => phosphate + N1-(alpha-D-ribosyl)-5,6-dimethylbenzimidazole | cytosol | 3.1.3.- | - | -